One subsystem of Campylobacter_jejuni_subsp._jejuni_84-25_SEED_model (yw595/SEED), a genome-scale metabolic model of Campylobacter jejuni subsp. jejuni: 3 reactions and 4 genes.

1. rxn03397, EC 2.1.1.-
   S-Adenosyl-L-methionine + 2-Octaprenyl-6-methoxy-1,4-benzoquinone → S-Adenosyl-homocysteine + H+ + 2-Octaprenyl-3-methyl-6-methoxy-1,4-benzoquinone  (cytosol)
   Genes: peg.237

2. Hydroxybenzoate octaprenyltransferase, EC 2.5.1.-
   4-Hydroxybenzoate + Farnesylfarnesylgeraniol → PPi + 3-Octaprenyl-4-hydroxybenzoate  (cytosol)
   Genes: peg.318

3. Octaprenyl-hydroxybenzoate decarboxylase, EC 4.1.1.-
   H+ + 3-Octaprenyl-4-hydroxybenzoate → CO2 + 2-Octaprenylphenol  (cytosol)
   Genes: (peg.1635) or (peg.581)

Genes: peg.237, peg.1635, peg.581, peg.318

Subsystem: Ubiquinone Biosynthesis